output_orthofinder_from_IAI1 (PaulineGHG/aucomana): type I lipoteichoic acid biosynthesis (S. aureus)
Organism: an organism or community that the file does not name
5 reactions and 6 genes.

reaction | equation | compartment | EC | gene rule | PMID
diacylglycerol kinase | ATP + a 1,2-diacyl-sn-glycerol -> H+ + a 1,2-diacyl-sn-glycerol 3-phosphate + ADP | cytosol | - | c5013 | -
CDP-diglyceride synthase | H+ + CTP + a 1,2-diacyl-sn-glycerol 3-phosphate -> a CDP-diacylglycerol + diphosphate | cytosol | - | c0212 | -
phosphatidylglycerophosphate synthetase | a CDP-diacylglycerol + sn-glycerol 3-phosphate -> CMP + 1-(3-sn-phosphatidyl)-sn-glycerol 3-phosphate + H+ | cytosol | - | c2325 | -
phosphatidylglycerophosphatase B | 1-(3-sn-phosphatidyl)-sn-glycerol 3-phosphate + H2O -> an L-1-phosphatidyl-sn-glycerol + phosphate | cytosol | - | (c1747) or (c0529) | -
glucose-1-phosphate uridylyltransferase | α-D-glucopyranose 1-phosphate + H+ + UTP <-> UDP-α-D-glucose + diphosphate | cytosol | - | c1700 | -